De Novo Triacylglycerol Biosynthesis TG(20:4(5Z,8Z,11Z,14Z)/20:4(5Z,8Z,11Z,14Z)/20:4(8Z,11Z,14Z,17Z)) (SMP0076788, PW077804)

Organism: Bos taurus
Category: Metabolic
Propagated by homology from PW025757

Summary
A triglyceride (TG, triacylglycerol, TAG, or triacylglyceride) is an ester derived from glycerol and three fatty acids. Triglycerides are the main constituents of body fat in humans and other animals, as well as vegetable fat. They are also present in the blood to enable the bidirectional transference of adipose fat and blood glucose from the liver, and are a major component of human skin oils (Wikipedia). De novo biosynthesis of triglycerides is also known as the phosphatidic acid pathway, and it is mainly associated with the liver and adipose tissue. All membrane-localized enzymes are coloured dark green in the image. First, dihydroxyacetone phosphate (or glycerone phosphate) from glycolysis is used by the cytosolic enzyme glycerol-3-phosphate dehydrogenase [NAD(+)] to synthesize sn-glycerol 3-phosphate. Second, the mitochondrial outer membrane enzyme glycerol-3-phosphate acyltransferase esterifies an acyl-group to the sn-1 position of sn-glycerol 3-phosphate to form 1-acyl-sn-glycerol 3-phosphate (lysophosphatidic acid or LPA). The next three steps are localized to the endoplasmic reticulum membrane. The enzyme 1-acyl-sn-glycerol-3-phosphate acyltransferase converts LPA into phosphatidic acid (1,2-diacyl-sn-glycerol 3-phosphate) by esterifying an acyl-group to the sn-2 position of the glycerol backbone. Next, magnesium-dependent phosphatidate phosphatase catalyzes the conversion of phosphatidic acid into diacylglycerol. Last, the enzyme diacylglycerol O-acyltransferase synthesizes triacylglycerol from diacylglycerol and a fatty acyl-CoA.

Steps
1. NADH + Dihydroxyacetone phosphate + Hydrogen Ion => NAD + Glycerol 3-phosphate; catalysed by Glycerol-3-phosphate dehydrogenase [NAD(+)], cytoplasmic (GPD1)
2. Arachidonyl-CoA + Glycerol 3-phosphate => Coenzyme A + LPA(20:4(5Z,8Z,11Z,14Z)/0:0); catalysed by Dihydroxyacetone phosphate acyltransferase (GNPAT)
3. Transport: LPA(20:4(5Z,8Z,11Z,14Z)/0:0) [Mitochondrial Outer Membrane] => LPA(20:4(5Z,8Z,11Z,14Z)/0:0) [Endoplasmic Reticulum Membrane]
4. LPA(20:4(5Z,8Z,11Z,14Z)/0:0) + Arachidonyl-CoA => Coenzyme A + PA(20:4(5Z,8Z,11Z,14Z)/20:4(5Z,8Z,11Z,14Z)); catalysed by 1-acyl-sn-glycerol-3-phosphate acyltransferase alpha (AGPAT1)
5. Water + PA(20:4(5Z,8Z,11Z,14Z)/20:4(5Z,8Z,11Z,14Z)) => Phosphate + DG(20:4(5Z,8Z,11Z,14Z)/20:4(5Z,8Z,11Z,14Z)/0:0); catalysed by Lipin 1 (LPIN1)
6. Eicosatetraenoyl-CoA + DG(20:4(5Z,8Z,11Z,14Z)/20:4(5Z,8Z,11Z,14Z)/0:0) => Coenzyme A + TG(20:4(5Z,8Z,11Z,14Z)/20:4(5Z,8Z,11Z,14Z)/20:4(8Z,11Z,14Z,17Z)); catalysed by Diacylglycerol O-acyltransferase 1 (DGAT1)

Linked pathways
Glycolysis via Dihydroxyacetone phosphate

Proteins
Glycerol-3-phosphate dehydrogenase [NAD(+)], cytoplasmic (GPD1, Q5EA88); Dihydroxyacetone phosphate acyltransferase (GNPAT, A4IF87); Lipin 1 (LPIN1, E1BPE8); Diacylglycerol O-acyltransferase 1 (DGAT1, Q8MK44); 1-acyl-sn-glycerol-3-phosphate acyltransferase alpha (AGPAT1, Q95JH2)

Metabolites
Arachidonyl-CoA; Coenzyme A; DG(20:4(5Z,8Z,11Z,14Z)/20:4(5Z,8Z,11Z,14Z)/0:0); Dihydroxyacetone phosphate; Eicosatetraenoyl-CoA; Glycerol 3-phosphate; Hydrogen Ion; LPA(20:4(5Z,8Z,11Z,14Z)/0:0); NAD; NADH; PA(20:4(5Z,8Z,11Z,14Z)/20:4(5Z,8Z,11Z,14Z)); Phosphate; TG(20:4(5Z,8Z,11Z,14Z)/20:4(5Z,8Z,11Z,14Z)/20:4(8Z,11Z,14Z,17Z)); Water

References
PMID 8944226